# Homologous recombination - Mycobacterium tuberculosis EAI5/NITR206
KEGG pathway mtue03440
Organism: Mycobacterium tuberculosis EAI5/NITR206 (Prokaryotes > Bacteria > Actinomycetota > Mycobacterium)
Projected from a reference pathway through KEGG orthologs, so not all of it need apply to this organism.
Class: Genetic Information Processing > Replication and repair

## Genes
- J114_13265: hypothetical protein [K03111]
- J114_00295: single-stranded DNA-binding protein [K03111]
- recF (J114_00015): recombination protein F [K03629]
- recO (J114_12650): DNA repair protein RecO [K03584]
- recR (J114_19840): recombination protein RecR [K06187]
- recA (J114_14595): DNA recombination protein RecA [K03553]
- J114_08705: DNA polymerase I [K02335; EC 2.7.7.7]
- ruvA (J114_13870): Holliday junction DNA helicase RuvA [K03550]
- ruvB (J114_13865): Holliday junction DNA helicase RuvB [K03551; EC 5.6.2.4]
- ruvC (J114_13875): Holliday junction resolvase [K01159; EC 3.1.21.10]
- J114_15885: ATP-dependent DNA helicase RecG [K03655; EC 5.6.2.4]
- J114_03365: exonuclease V beta chain [K03582; EC 3.1.11.5]
- J114_03370: exodeoxyribonuclease V subunit gamma [K03583; EC 3.1.11.5]
- J114_03360: exonuclease V alpha chain [K03581; EC 3.1.11.5]
- dnaE (J114_08300): DNA polymerase III subunit alpha [K02337; EC 2.7.7.7]
- J114_00010: DNA polymerase III subunit beta [K02338; EC 2.7.7.7]
- J114_19870: DNA polymerase III subunits gamma and tau [K02343; EC 2.7.7.7]
- J114_12930: hypothetical protein [K02340; EC 2.7.7.7]
- J114_19465: DNA polymerase III subunit delta' [K02341; EC 2.7.7.7]
- J114_11740: hypothetical protein [K02342; EC 2.7.7.7]
- J114_19820: DNA polymerase III subunit epsilon [K02342; EC 2.7.7.7]
- J114_07520: primosome assembly protein PriA [K04066; EC 5.6.2.4]
